Glycolysis/Gluconeogenesis/Entner-Doudoroff pathway in an organism or community that the file does not name
Subsystem of universal_model_io (krotlkpt/D_glgC_FBA), a genome-scale metabolic model of an organism or community that the file does not name. It holds 9 reactions.
The model file names no subsystems; reactions are grouped by the subsystem or pathway that their identifiers have in BiGG, VMH, KEGG or MetaCyc, so a group may be only a fragment of its pathway.

- 3-Phospho-D-glycerate -> D-Glycerate 2-phosphate in the chloroplast. Phosphoglycerate mutase, chloroplast, no gene assigned.
- 6-Phospho-D-gluconate -> 2-Dehydro-3-deoxy-D-gluconate 6-phosphate + H2O in the mitochondrion. 6-phospho-d-gluconate hydro-lyase (EC 4.2.1.12), no gene assigned.
- 2-Dehydro-3-deoxy-D-gluconate 6-phosphate -> Glyceraldehyde 3-phosphate + Pyruvate in the mitochondrion. 3-deoxyphosphogluconate aldolase (EC 4.1.2.14, 4.1.2.55), no gene assigned.
- Glyceraldehyde 3-phosphate -> Dihydroxyacetone phosphate in the mitochondrion. Triose-phosphate isomerase mitochondria (EC 5.3.1.1), no gene assigned.
- D-Glucose 1-phosphate -> D-Glucose 6-phosphate in the chloroplast. Phosphoglucomutase, chloroplast, no gene assigned.
- D-Glucose 6-phosphate -> D-Fructose 6-phosphate in the chloroplast. Glucose-6-phosphate isomerase, chloroplast (EC 5.3.1.9), no gene assigned.
- H2O + Phosphoenolpyruvate -> D-Glycerate 2-phosphate in the chloroplast. Enolase, chloroplast (EC 4.2.1.11), no gene assigned.
- ADP C10H12N5O10P2 + H+ + Phosphoenolpyruvate -> ATP C10H12N5O13P3 + Pyruvate in the chloroplast. Pyruvate kinase, chloroplast (EC 2.7.1.40), no gene assigned.
- D-Glucose 1-phosphate + UDPglucose -> Beta-1,3-glucan + H+ + UDP C9H11N2O12P2 in the cytosol. Beta-1,3-glycan synthesis, no gene assigned.